Glycolysis/gluconeogenesis in Streptococcus pneumoniae GA47760
Subsystem of AGORA2 Streptococcus pneumoniae GA47760, a genome-scale metabolic model of Streptococcus pneumoniae GA47760, version 2.01. It holds 30 reactions and 29 genes.

1. 6-phospho-beta-glucosidase (6PHBG), EC 3.2.1.86
   H2O + Salicin 6-phosphate -> 2-(Hydroxymethyl)phenol + D-Glucose 6-phosphate  (cytosol)
   Genes: CN41_RS06060 or CN41_RS05390
   MetaNetX MNXR68225

2. alpha-D-Glucose 6-phosphate ketol-isomerase (G6PI), EC 5.3.1.9
   D-Glucose 6-phosphate <-> beta-D-glucose 6-phosphate  (cytosol)
   Genes: CN41_RS12410
   MetaNetX MNXR69084

3. beta-D-Glucose 6-phosphate ketol-isomerase (G6PI3), EC 5.3.1.9
   beta-D-glucose 6-phosphate <-> D-Fructose 6-phosphate  (cytosol)
   Genes: CN41_RS12410
   MetaNetX MNXR82946

4. Phosphofructokinase (PFK), EC 2.7.1.11
   ATP + D-Fructose 6-phosphate -> ADP + D-Fructose 1,6-bisphosphate + H+  (cytosol)
   Genes: 760846.3.783_22.peg
   MetaNetX MNXR102507

5. Fructose-Bisphosphate Aldolase (FBA), EC 4.1.2.13
   D-Fructose 1,6-bisphosphate <-> Dihydroxyacetone phosphate + Glyceraldehyde 3-phosphate  (cytosol)
   Genes: 760846.3.509_5.peg
   Rhea 14732; KEGG R01068; MetaNetX MNXR99459

6. Triose-Phosphate Isomerase (TPI), EC 5.3.1.1
   Dihydroxyacetone phosphate <-> Glyceraldehyde 3-phosphate  (cytosol)
   Genes: 760846.3.1411_45.peg
   KEGG R01015; MetaNetX MNXR104918

7. glyceraldehyde-3-phosphate dehydrogenase (NADP+) irreversible (D_GLY3PRi)
   Glyceraldehyde 3-phosphate + H2O + NADP+ -> 3-Phospho-D-glycerate + 2 H+ + NADPH  (cytosol)
   Genes: CN41_RS07930

8. Phosphoglycerate Kinase (PGK), EC 2.7.2.3
   3-Phospho-D-glycerate + ATP <-> 3-Phospho-D-glyceroyl phosphate + ADP  (cytosol)
   Genes: 760846.3.417_30.peg
   Rhea 14804; KEGG R01512; MetaNetX MNXR102538

9. Glyceraldehyde-3-Phosphate Dehydrogenase (GAPD), EC 1.2.1.12, 1.2.1.59
   Glyceraldehyde 3-phosphate + NAD+ + phosphate <-> 3-Phospho-D-glyceroyl phosphate + H+ + NADH  (cytosol)
   Genes: 760846.3.1814_11.peg
   Rhea 10303; KEGG R01061; MetaNetX MNXR100040

10. D-Glyceraldehyde-3-phosphate:NADP+ oxidoreductase(phosphorylating) (GAPD_NADP), EC 1.2.1.13, 1.2.1.59
   Glyceraldehyde 3-phosphate + NADP+ + phosphate <-> 3-Phospho-D-glyceroyl phosphate + H+ + NADPH  (cytosol)
   Genes: 760846.3.998_12.peg
   MetaNetX MNXR50925

11. Phosphoglycerate Mutase (PGM), EC 5.4.2.1, 5.4.2.11, 5.4.2.12
   D-Glycerate 2-phosphate <-> 3-Phospho-D-glycerate  (cytosol)
   Genes: 760846.3.1476_33.peg
   Rhea 15904; KEGG R01518; MetaNetX MNXR102547

12. Glucose-6-Phosphate Isomerase (PGI), EC 5.3.1.9
   D-Glucose 6-phosphate <-> D-Fructose 6-phosphate  (cytosol)
   Genes: 760846.3.1872_27.peg
   MetaNetX MNXR102535

13. Phosphoglucomutase (PGMT), EC 5.4.2.2, 5.4.2.5, 5.4.2.8
   D-Glucose 1-phosphate <-> D-Glucose 6-phosphate  (cytosol)
   Genes: CN41_RS09525
   KEGG R08639; MetaNetX MNXR102548

14. Salicin 6 phosphate glucohydrolase (6PHBG2), EC 3.2.1.86
   H2O + Salicin 6-phosphate -> 2-(Hydroxymethyl)phenol + beta-D-glucose 6-phosphate  (cytosol)
   Genes: CN41_RS06060 or CN41_RS05390
   MetaNetX MNXR54928

15. Arbutin 6-phosphate glucohydrolase (AB6PGH), EC 3.2.1.86
   Arbutin 6-phosphate + H2O -> D-Glucose 6-phosphate + Hydroquinone  (cytosol)
   Genes: CN41_RS06060 or CN41_RS05390
   MetaNetX MNXR80352

16. Arbutin 6-phosphate glucohydrolase (AB6PGH2), EC 3.2.1.86
   Arbutin 6-phosphate + H2O -> beta-D-glucose 6-phosphate + Hydroquinone  (cytosol)
   Genes: CN41_RS05390 or CN41_RS06060
   MetaNetX MNXR79708

17. Acetyl Coenzyme A Synthetase (ACS), EC 6.2.1.1
   Acetate + ATP + CoA -> Acetyl-CoA + AMP + Diphosphate  (cytosol)
   Rhea 23179; KEGG R00235; MetaNetX MNXR95413

18. pyruvate dehydrogenase (dihydrolipoamide) reversible (PDHbr), EC 2.3.1.12
   S-Acetyldihydrolipoamide + CoA <-> Acetyl-CoA + dihydrolipoamide  (cytosol)
   Genes: CN41_RS08045
   MetaNetX MNXR55828

19. pyruvate dehydrogenase (dihydrolipoamide dehydrogenase) (PDHc), EC 1.8.1.4
   dihydrolipoamide + NAD+ -> H+ + lipoamide + NADH  (cytosol)
   Genes: CN41_RS08040 or CN41_RS09965
   MetaNetX MNXR55548

20. alcohol dehydrogenase (ethanol) (ALCD2x), EC 1.1.1.1, 1.1.1.71
   Ethanol + NAD+ <-> Acetaldehyde + H+ + NADH  (cytosol)
   Genes: CN41_RS11155 or CN41_RS04255 or CN41_RS12105
   Rhea 25293; KEGG R00754; MetaNetX MNXR95725

21. 6-phospho-beta-glucosidase (BGLA1), EC 3.2.1.86
   6-Phospho-beta-D-glucosyl-(1,4)-D-glucose + H2O -> D-Glucose 6-phosphate + D-glucose  (cytosol)
   Genes: CN41_RS05390 or CN41_RS06060
   MetaNetX MNXR93692

22. aldose 1-epimerase (glucose), reversible (GALM1r), EC 5.1.3.3
   beta D-glucose <-> D-glucose  (cytosol)
   Genes: CN41_RS03280
   MetaNetX MNXR93728

23. Hexokinase (D-Glucose:ATP) (HEX1), EC 2.7.1.1, 2.7.1.2
   ATP + D-glucose -> ADP + D-Glucose 6-phosphate + H+  (cytosol)
   Genes: CN41_RS05795
   Rhea 17828; KEGG R00299; MetaNetX MNXR100612

24. Enolase (ENO), EC 4.2.1.11
   D-Glycerate 2-phosphate <-> H2O + Phosphoenolpyruvate  (cytosol)
   Genes: 760846.3.1007_3.peg
   Rhea 10167; KEGG R00658; MetaNetX MNXR97932

25. Pyruvate Kinase (PYK), EC 2.7.1.40
   ADP + H+ + Phosphoenolpyruvate -> ATP + Pyruvate  (cytosol)
   Genes: 760846.3.784_36.peg
   Rhea 18160; KEGG R00200; MetaNetX MNXR103371

26. L-Lactate Dehydrogenase (LDH_L), EC 1.1.1.27
   L-lactate + NAD+ <-> H+ + NADH + Pyruvate  (cytosol)
   Genes: CN41_RS08295
   Rhea 23447; KEGG R00703; MetaNetX MNXR101040

27. fructose-1-phosphate kinase (FRUK), EC 2.7.1.56
   ATP + D-Fructose 1-phosphate -> ADP + D-Fructose 1,6-bisphosphate + H+  (cytosol)
   Genes: CN41_RS08160 and CN41_RS06705
   MetaNetX MNXR2301

28. glucose-1-phosphate adenylyltransferase (GLGC), EC 2.7.7.27
   ATP + D-Glucose 1-phosphate + H+ -> ADP alpha-D-glucoside(2-) + Diphosphate  (cytosol)
   Genes: CN41_RS07940 and CN41_RS07945
   MetaNetX MNXR33815

29. ATPD-glucose 6-phosphotransferase (HEXb), EC 2.7.1.1
   ATP + beta D-glucose -> ADP + beta-D-glucose 6-phosphate + H+  (cytosol)
   Genes: CN41_RS05795
   MetaNetX MNXR5673

30. Phosphofructokinase (PFK_2), EC 2.7.1.11
   ATP + D-Tagatose 6-phosphate -> ADP + H+ + D-Tagatose 1,6-biphosphate  (cytosol)
   Genes: (CN41_RS08160 and CN41_RS06705) or CN41_RS06820
   MetaNetX MNXR4173